Non-homologous end-joining - Pseudomonas aeruginosa NCGM2.S1
KEGG pathway pnc03450
Organism: Pseudomonas aeruginosa NCGM2.S1 (Prokaryotes > Bacteria > other Gammaproteobacteria > Pseudomonas)
Genes are placed on KEGG's reference pathway by orthology. The organism may not use every step.
Class: Genetic Information Processing > Replication and repair

[Genes]
  NCGM2_3133: KU domain-containing protein [K10979]
  ligD (NCGM2_3118): ATP-dependent DNA ligase [K01971; EC 6.5.1.1]
